Heparan sulfate degradation in Homo sapiens
Subsystem of blankName (saracardoso/Metabolic_Models), a genome-scale metabolic model of Homo sapiens. It holds 30 reactions and 13 genes.

reaction | equation | compartment | EC | gene rule | PMID
MAR07225 | H2O + heparan sulfate proteoglycan => [protein]-L-serine + heparan sulfate, free chain | lysosome | 3.2.1.166 | HPSE2 or HPSE | -
MAR07226 | H2O + heparan sulfate, free chain => H+ + heparan sulfate, degradation product 1 + sulfate | lysosome | 3.1.6.14 | GNS | -
MAR07227 | H2O + heparan sulfate, degradation product 1 => H+ + heparan sulfate, degradation product 2 + sulfate | lysosome | 3.10.1.1 | SGSH | -
MAR07228 | acetyl-CoA [cytosol] + heparan sulfate, degradation product 2 [lysosome] => CoA [cytosol] + H+ [lysosome] + heparan sulfate, degradation product 3 [lysosome] | several | 2.3.1.78 | HGSNAT | -
MAR07229 | H2O + heparan sulfate, degradation product 3 => heparan sulfate, degradation product 4 + N-acetylglucosamine | lysosome | 3.2.1.50 | NAGLU | -
MAR07230 | H2O + heparan sulfate, degradation product 4 => heparan sulfate, degradation product 5 + L-iduronic acid | lysosome | 3.2.1.76 | IDUA | -
MAR07231 | H2O + heparan sulfate, degradation product 5 => H+ + heparan sulfate, degradation product 6 + sulfate | lysosome | 3.1.6.14 | GNS | -
MAR07232 | H2O + heparan sulfate, degradation product 6 => H+ + heparan sulfate, degradation product 7 + sulfate | lysosome | 3.10.1.1 | SGSH | -
MAR07233 | acetyl-CoA [cytosol] + heparan sulfate, degradation product 7 [lysosome] => CoA [cytosol] + H+ [lysosome] + heparan sulfate, degradation product 8 [lysosome] | several | 2.3.1.78 | HGSNAT | -
MAR07234 | H2O + heparan sulfate, degradation product 8 => heparan sulfate, degradation product 9 + N-acetylglucosamine | lysosome | 3.2.1.50 | NAGLU | -
MAR07235 | H2O + heparan sulfate, degradation product 9 => glucuronate + heparan sulfate, degradation product 10 | lysosome | 3.2.1.31 | KL or GUSB | -
MAR07236 | H2O + heparan sulfate, degradation product 10 => H+ + heparan sulfate, degradation product 11 + sulfate | lysosome | - | - | -
MAR07237 | H2O + heparan sulfate, degradation product 11 => H+ + heparan sulfate, degradation product 12 + sulfate | lysosome | 3.1.6.14 | GNS | -
MAR07238 | H2O + heparan sulfate, degradation product 12 => H+ + heparan sulfate, degradation product 13 + sulfate | lysosome | 3.10.1.1 | SGSH | -
MAR07239 | acetyl-CoA [cytosol] + heparan sulfate, degradation product 13 [lysosome] => CoA [cytosol] + H+ [lysosome] + heparan sulfate, degradation product 14 [lysosome] | several | 2.3.1.78 | HGSNAT | -
MAR07240 | H2O + heparan sulfate, degradation product 14 => heparan sulfate, degradation product 15 + N-acetylglucosamine | lysosome | 3.2.1.50 | NAGLU | -
MAR07241 | H2O + heparan sulfate, degradation product 15 => H+ + heparan sulfate, degradation product 16 + sulfate | lysosome | 3.1.6.13 | IDS | -
MAR07242 | H2O + heparan sulfate, degradation product 16 => heparan sulfate, degradation product 17 + L-iduronic acid | lysosome | 3.2.1.76 | IDUA | -
MAR07243 | H2O + heparan sulfate, degradation product 17 => H+ + heparan sulfate, degradation product 18 + sulfate | lysosome | - | - | -
MAR07244 | H2O + heparan sulfate, degradation product 18 => H+ + heparan sulfate, degradation product 19 + sulfate | lysosome | 3.10.1.1 | SGSH | -
MAR07245 | acetyl-CoA [cytosol] + heparan sulfate, degradation product 19 [lysosome] => CoA [cytosol] + H+ [lysosome] + heparan sulfate, degradation product 20 [lysosome] | several | 2.3.1.78 | HGSNAT | -
MAR07246 | H2O + heparan sulfate, degradation product 20 => heparan sulfate, degradation product 21 + N-acetylglucosamine | lysosome | 3.2.1.50 | NAGLU | -
MAR07247 | H2O + heparan sulfate, degradation product 21 => H+ + heparan sulfate, degradation product 22 + sulfate | lysosome | 3.1.6.13 | IDS | -
MAR07248 | H2O + heparan sulfate, degradation product 22 => heparan sulfate, degradation product 23 + L-iduronic acid | lysosome | 3.2.1.76 | IDUA | -
MAR07249 | H2O + heparan sulfate, degradation product 23 => H+ + heparan sulfate, degradation product 24 + sulfate | lysosome | - | - | -
MAR07250 | H2O + heparan sulfate, degradation product 24 => heparan sulfate, degradation product 25 + N-acetylglucosamine | lysosome | 3.2.1.50 | NAGLU | -
MAR07251 | 3 H2O + heparan sulfate, degradation product 25 => D-xylose + 2 galactose + glucuronate | lysosome | - | - | -
MAR07571 | H2O + hyaluronate => glucuronate + hyaluronan degradation product 1 | lysosome | 3.2.1.31 | KL or GUSB | -
MAR07572 | H2O + hyaluronan degradation product 1 => hyaluronan biosynthesis, precursor 1 + N-acetylglucosamine | lysosome | 3.2.1.52 | HEXB or HEXD or HEXA | -
MAR07573 | 2 H2O + hyaluronan biosynthesis, precursor 1 => glucuronate + N-acetylglucosamine | lysosome | - | GUSB | -